A KEGG organism pathway
Organism: Sylvia atricapilla (blackcap) (Eukaryotes > Animals > Birds > Passeriformes)
The steps and any description are KEGG's general ones. This genome's genes are matched to them by orthology.
Only part of this genome's gene assignments is listed here. (part 5 of 12)

[Reaction sequence 80]
4) 2-Oxoglutarate + Enzyme N6-(lipoyl)lysine => [Dihydrolipoyllysine-residue succinyltransferase] S-succinyldihydrolipoyllysine. 2-Oxoglutarate + Thiamin diphosphate <=> 3-Carboxy-1-hydroxypropyl-ThPP + CO2 (R00621, EC 1.2.4.2). Catalysed by 2-oxoglutarate dehydrogenase E1 component: OGDHL (136364324), OGDH (136372518). Then: 3-Carboxy-1-hydroxypropyl-ThPP + Enzyme N6-(lipoyl)lysine <=> [Dihydrolipoyllysine-residue succinyltransferase] S-succinyldihydrolipoyllysine + Thiamin diphosphate (R03316, EC 1.2.4.2). Catalysed by 2-oxoglutarate dehydrogenase E1 component: OGDHL, OGDH. Alternatively: 2-Oxoglutarate + Enzyme N6-(lipoyl)lysine <=> [Dihydrolipoyllysine-residue succinyltransferase] S-succinyldihydrolipoyllysine + CO2 (R01700, EC 1.2.4.2). Catalysed by 2-oxoglutarate dehydrogenase E1 component: OGDHL, OGDH.
5) [Dihydrolipoyllysine-residue succinyltransferase] S-succinyldihydrolipoyllysine => Succinyl-CoA + Enzyme N6-(dihydrolipoyl)lysine. Succinyl-CoA + Enzyme N6-(dihydrolipoyl)lysine <=> CoA + [Dihydrolipoyllysine-residue succinyltransferase] S-succinyldihydrolipoyllysine (R02570, EC 2.3.1.61). Catalysed by 2-oxoglutarate dehydrogenase E2 component (dihydrolipoamide succinyltransferase): DLST (136363006).
6) Enzyme N6-(dihydrolipoyl)lysine <=> Enzyme N6-(lipoyl)lysine. Enzyme N6-(dihydrolipoyl)lysine + NAD+ <=> Enzyme N6-(lipoyl)lysine + NADH + H+ (R07618, EC 1.8.1.4). Catalysed by dihydrolipoyl dehydrogenase: DLD.
7) Succinyl-CoA <=> Succinate. GTP + Succinate + CoA <=> GDP + Orthophosphate + Succinyl-CoA (R00432, EC 6.2.1.4). Catalysed by succinyl-CoA synthetase alpha subunit: SUCLG1 (136360221); succinyl-CoA synthetase beta subunit: SUCLA2 (136357745), SUCLG2 (136366270). Alternatively: ITP + Succinate + CoA <=> IDP + Orthophosphate + Succinyl-CoA (R00727, EC 6.2.1.4). Catalysed by succinyl-CoA synthetase alpha subunit: SUCLG1; succinyl-CoA synthetase beta subunit: SUCLA2, SUCLG2.
8) Succinate <=> Fumarate. Quinone + Succinate <=> Hydroquinone + Fumarate (R02164, EC 1.3.5.1). Catalysed by succinate dehydrogenase (ubiquinone) flavoprotein subunit: SDHA (136366398); succinate dehydrogenase (ubiquinone) iron-sulfur subunit: SDHB (136370818); succinate dehydrogenase (ubiquinone) membrane anchor subunit: SDHD (136371016).
9) Fumarate <=> (S)-Malate. (S)-Malate <=> Fumarate + H2O (R01082, EC 4.2.1.2). Catalysed by fumarate hydratase, class II: FH (136366273).
10) (S)-Malate <=> Oxaloacetate. (S)-Malate + NAD+ <=> Oxaloacetate + NADH + H+ (R00342, EC 1.1.1.37). Catalysed by malate dehydrogenase: MDH1 (136359633); malate dehydrogenase: MDH2 (136370034).

[Reaction sequence 81 (genes listed for only part of it)]
1) L-Lysine <=> N6-(L-1,3-Dicarboxypropyl)-L-lysine. N6-(L-1,3-Dicarboxypropyl)-L-lysine + NADP+ + H2O <=> L-Lysine + 2-Oxoglutarate + NADPH + H+ (R00716, EC 1.5.1.8). Catalysed by alpha-aminoadipic semialdehyde synthase: AASS (136360969).
2) N6-(L-1,3-Dicarboxypropyl)-L-lysine <=> L-2-Aminoadipate 6-semialdehyde. N6-(L-1,3-Dicarboxypropyl)-L-lysine + NAD+ + H2O <=> L-Glutamate + L-2-Aminoadipate 6-semialdehyde + NADH + H+ (R02313, EC 1.5.1.9). Catalysed by alpha-aminoadipic semialdehyde synthase: AASS.
3) L-2-Aminoadipate 6-semialdehyde <=> L-2-Aminoadipate. L-2-Aminoadipate 6-semialdehyde + NAD+ + H2O <=> L-2-Aminoadipate + NADH + H+ (R03102, EC 1.2.1.31). Catalysed by aldehyde dehydrogenase family 7 member A1: ALDH7A1. Alternatively: L-2-Aminoadipate 6-semialdehyde + NADP+ + H2O <=> L-2-Aminoadipate + NADPH + H+ (R03103, EC 1.2.1.31). Catalysed by aldehyde dehydrogenase family 7 member A1: ALDH7A1.
4) L-2-Aminoadipate <=> 2-Oxoadipate. L-2-Aminoadipate + 2-Oxoglutarate <=> 2-Oxoadipate + L-Glutamate (R01939, EC 2.6.1.39). Catalysed by kynurenine/2-aminoadipate aminotransferase: AADAT (136360393).
5) 2-Oxoadipate + Enzyme N6-(lipoyl)lysine => [Dihydrolipoyllysine-residue succinyltransferase] S-glutaryldihydrolipoyllysine. 2-Oxoadipate + Enzyme N6-(lipoyl)lysine <=> [Dihydrolipoyllysine-residue succinyltransferase] S-glutaryldihydrolipoyllysine + CO2 (R01940, EC 1.2.4.-). Catalysed by 2-oxoadipate dehydrogenase E1 component: DHTKD1 (136361114). Alternatively: 2-Oxoadipate + Thiamin diphosphate <=> 4-Carboxy-1-hydroxybutyryl-ThPP + CO2 (R13166, EC 1.2.4.-). Catalysed by 2-oxoadipate dehydrogenase E1 component: DHTKD1. Then: 4-Carboxy-1-hydroxybutyryl-ThPP + Enzyme N6-(lipoyl)lysine <=> [Dihydrolipoyllysine-residue succinyltransferase] S-glutaryldihydrolipoyllysine + Thiamin diphosphate (R13167, EC 1.2.4.-). Catalysed by 2-oxoadipate dehydrogenase E1 component: DHTKD1.
6) [Dihydrolipoyllysine-residue succinyltransferase] S-glutaryldihydrolipoyllysine => Glutaryl-CoA. Glutaryl-CoA + Enzyme N6-(dihydrolipoyl)lysine <=> CoA + [Dihydrolipoyllysine-residue succinyltransferase] S-glutaryldihydrolipoyllysine (R02571, EC 2.3.1.61). Catalysed by 2-oxoglutarate dehydrogenase E2 component (dihydrolipoamide succinyltransferase): DLST.
  Alternative to steps 5-6: 2-Oxoadipate <=> Glutaryl-CoA. 2-Oxoadipate + CoA + NAD+ <=> Glutaryl-CoA + CO2 + NADH + H+ (R01933, EC 1.2.1.-). Catalysed by dihydrolipoyl dehydrogenase: DLD; 2-oxoglutarate dehydrogenase E2 component (dihydrolipoamide succinyltransferase): DLST; 2-oxoadipate dehydrogenase E1 component: DHTKD1.
7) New starting compound: Enzyme N6-(dihydrolipoyl)lysine <=> Enzyme N6-(lipoyl)lysine. Reaction R07618 (DLD), as in step 6 of reaction sequence 80.
8) From the product of step 6: Glutaryl-CoA <=> Crotonoyl-CoA. Reaction R02488.
9) Crotonoyl-CoA <=> (S)-3-Hydroxybutanoyl-CoA. Reaction R03026 (ECHS1, EHHADH, HADHA), as in step 26 of reaction sequence 2.
10) (S)-3-Hydroxybutanoyl-CoA <=> Acetoacetyl-CoA. Reaction R01975 (HADH, EHHADH), as in step 27 of reaction sequence 2.

[Reaction sequence 82]
1) L-Leucine <=> 4-Methyl-2-oxopentanoate. L-Leucine + 2-Oxoglutarate <=> 4-Methyl-2-oxopentanoate + L-Glutamate (R01090, EC 2.6.1.42). Catalysed by branched-chain amino acid aminotransferase: BCAT1 (136361523).
2) 4-Methyl-2-oxopentanoate + Enzyme N6-(lipoyl)lysine => [Dihydrolipoyllysine-residue (2-methylpropanoyl)transferase] S-(3-methylbutanoyl)dihydrolipoyllysine. 4-Methyl-2-oxopentanoate + Thiamin diphosphate <=> 3-Methyl-1-hydroxybutyl-ThPP + CO2 (R07601, EC 1.2.4.4). Catalysed by 2-oxoisovalerate dehydrogenase E1 component subunit beta: BCKDHB (136358909). Then: 3-Methyl-1-hydroxybutyl-ThPP + Enzyme N6-(lipoyl)lysine <=> [Dihydrolipoyllysine-residue (2-methylpropanoyl)transferase] S-(3-methylbutanoyl)dihydrolipoyllysine + Thiamin diphosphate (R07602, EC 1.2.4.4). Catalysed by 2-oxoisovalerate dehydrogenase E1 component subunit beta: BCKDHB.
3) [Dihydrolipoyllysine-residue (2-methylpropanoyl)transferase] S-(3-methylbutanoyl)dihydrolipoyllysine <=> 3-Methylbutanoyl-CoA + Enzyme N6-(dihydrolipoyl)lysine. 3-Methylbutanoyl-CoA + Enzyme N6-(dihydrolipoyl)lysine <=> CoA + [Dihydrolipoyllysine-residue (2-methylpropanoyl)transferase] S-(3-methylbutanoyl)dihydrolipoyllysine (R04097, EC 2.3.1.168). Catalysed by 2-oxoisovalerate dehydrogenase E2 component (dihydrolipoyl transacylase): DBT (136365017).
4) Enzyme N6-(dihydrolipoyl)lysine <=> Enzyme N6-(lipoyl)lysine. Reaction R07618 (DLD), as in step 6 of reaction sequence 80.
5) From the product of step 3: 3-Methylbutanoyl-CoA <=> 3-Methylcrotonyl-CoA. 3-Methylbutanoyl-CoA + FAD <=> 3-Methylcrotonyl-CoA + FADH2 (R04095, EC 1.3.8.4, 1.3.8.7). Catalysed by acyl-CoA dehydrogenase: ACADM, 136373126; isovaleryl-CoA dehydrogenase: IVD (136362286).
6) 3-Methylcrotonyl-CoA <=> 3-Methylglutaconyl-CoA. ATP + 3-Methylcrotonyl-CoA + HCO3- <=> ADP + Orthophosphate + 3-Methylglutaconyl-CoA (R04138, EC 6.4.1.4). Catalysed by 3-methylcrotonyl-CoA carboxylase alpha subunit: MCCC1 (136365393); 3-methylcrotonyl-CoA carboxylase beta subunit: 136365055, MCCC2 (136374497).
7) 3-Methylglutaconyl-CoA <=> (S)-3-Hydroxy-3-methylglutaryl-CoA. (S)-3-Hydroxy-3-methylglutaryl-CoA <=> 3-Methylglutaconyl-CoA + H2O (R02085, EC 4.2.1.18). Catalysed by methylglutaconyl-CoA hydratase: AUH (136374640).
8) (S)-3-Hydroxy-3-methylglutaryl-CoA <=> Acetoacetate. (S)-3-Hydroxy-3-methylglutaryl-CoA <=> Acetyl-CoA + Acetoacetate (R01360, EC 4.1.3.4). Catalysed by hydroxymethylglutaryl-CoA lyase: HMGCLL1 (136358859), HMGCL (136371163).

[Reaction sequence 83 (genes listed for only part of it)]
1) D-Ribulose 1,5-bisphosphate <=> 2-Phosphoglycolate + 3-Phospho-D-glycerate. Reaction R03140.
2) 2-Phosphoglycolate <=> Glycolate. 2-Phosphoglycolate + H2O <=> Glycolate + Orthophosphate (R01334, EC 3.1.3.18). Catalysed by phosphoglycolate phosphatase: PGP (136368013).
3) Glycolate + Oxygen <=> Glyoxylate + Hydrogen peroxide (R00475, EC 1.1.3.15). Catalysed by (S)-2-hydroxy-acid oxidase: HAO1 (136359683), HAO2 (136373986).
4) Hydrogen peroxide => Oxygen. 2 Hydrogen peroxide <=> Oxygen + 2 H2O (R00009, EC 1.11.1.6). Catalysed by catalase: CAT (136362052).
5) From the product of step 3: Glyoxylate + L-Glutamate <=> 2-Oxoglutarate + Glycine. Glycine + 2-Oxoglutarate <=> Glyoxylate + L-Glutamate (R00372, EC 2.6.1.44). Catalysed by alanine-glyoxylate transaminase / (R)-3-amino-2-methylpropionate-pyruvate transaminase: AGXT2 (136374210); alanine-glyoxylate transaminase / serine-glyoxylate transaminase / serine-pyruvate transaminase: AGXT (136365533).
  Alternative to step 5: Glyoxylate <=> Glycine. L-Alanine + Glyoxylate <=> Pyruvate + Glycine (R00369, EC 2.6.1.44). Catalysed by alanine-glyoxylate transaminase / (R)-3-amino-2-methylpropionate-pyruvate transaminase: AGXT2; alanine-glyoxylate transaminase / serine-glyoxylate transaminase / serine-pyruvate transaminase: AGXT.
6) Glycine <=> L-Serine. Reaction R00945 (SHMT1, SHMT2), as in step 1 of reaction sequence 29.
7) L-Serine + Glyoxylate <=> Hydroxypyruvate + Glycine (R00588, EC 2.6.1.45). Catalysed by alanine-glyoxylate transaminase / serine-glyoxylate transaminase / serine-pyruvate transaminase: AGXT.
8) Hydroxypyruvate <=> D-Glycerate. D-Glycerate + NAD+ <=> Hydroxypyruvate + NADH + H+ (R01388, EC 1.1.1.81). Catalysed by glyoxylate/hydroxypyruvate reductase: GRHPR (136373590). Alternatively: D-Glycerate + NADP+ <=> Hydroxypyruvate + NADPH + H+ (R01392, EC 1.1.1.79, 1.1.1.81). Catalysed by glyoxylate/hydroxypyruvate reductase: GRHPR.
9) D-Glycerate <=> 3-Phospho-D-glycerate. Reaction R01514.
10) From the product of step 7: Glycine <=> Ammonia. Reaction R01221 (GLDC, DLD, AMT, GCSH), as in step 4 of reaction sequence 42.

[Reaction sequence 84 (genes listed for only part of it)]
1) Dolichyl phosphate D-mannose + [Protein]-L-serine <=> (Man)1 (Ser/Thr)1. Dolichyl phosphate D-mannose + [Protein]-L-serine <=> Dolichyl phosphate + G13027 (R07620, EC 2.4.1.109). Catalysed by dolichyl-phosphate-mannose-protein mannosyltransferase: POMT2 (136362979), POMT1 (136369748).
2) (Man)1 (Ser/Thr)1 <=> (GlcNAc)1 (Man)1 (Ser/Thr)1. UDP-N-acetyl-D-glucosamine + G13027 <=> UDP + G13087 (R11407, EC 2.4.1.312). Catalysed by protein O-mannose beta-1,4-N-acetylglucosaminyltransferase: POMGNT2 (136362141).
3) (GlcNAc)1 (Man)1 (Ser/Thr)1 <=> O-mannose core M3. G13087 + UDP-N-acetyl-D-galactosamine <=> O-mannose core M3 + UDP (R12292, EC 2.4.1.313). Catalysed by beta-1,3-N-acetylgalactosaminyltransferase 2: B3GALNT2 (136359245).
4) O-mannose core M3 <=> Phospho-core M3. O-mannose core M3 + ATP <=> Phospho-core M3 + ADP (R12293, EC 2.7.1.183). Catalysed by glycoprotein-mannosyl O6-kinase: POMK (136360497).
5) New starting compound: CTP + D-Ribitol 5-phosphate <=> CDP-ribitol. CTP + D-Ribitol 5-phosphate <=> Diphosphate + CDP-ribitol (R02921, EC 2.7.7.40). Catalysed by D-ribitol-5-phosphate cytidylyltransferase: CRPPA (136360720).
6) CDP-ribitol + Phospho-core M3 <=> (GalNAc)1 (GlcNAc)1 (Man)1 (Rib-ol)1 (P)2 (Ser/Thr)1. Phospho-core M3 + CDP-ribitol <=> G13093 + CMP (R12294, EC 2.7.8.-). Catalysed by fukutin: FKTN (136374593).
7) (GalNAc)1 (GlcNAc)1 (Man)1 (Rib-ol)1 (P)2 (Ser/Thr)1 <=> (GalNAc)1 (GlcNAc)1 (Man)1 (Rib-ol)2 (P)3 (Ser/Thr)1. Reaction R12295.
8) (GalNAc)1 (GlcNAc)1 (Man)1 (Rib-ol)2 (P)3 (Ser/Thr)1 <=> (GalNAc)1 (GlcNAc)1 (Man)1 (Rib-ol)2 (Xyl)1 (P)3 (Ser/Thr)1. UDP-D-xylose + G13094 <=> UDP + G13095 (R12244, EC 2.4.2.61). Catalysed by alpha-dystroglycan beta1,4-xylosyltransferase: RXYLT1 (136361293).
9) (GalNAc)1 (GlcNAc)1 (Man)1 (Rib-ol)2 (Xyl)1 (P)3 (Ser/Thr)1 <=> (GalNAc)1 (GlcA)1 (GlcNAc)1 (Man)1 (Rib-ol)2 (Xyl)1 (P)3 (Ser/Thr)1. Reaction R12296.
10) (GalNAc)1 (GlcA)1 (GlcNAc)1 (Man)1 (Rib-ol)2 (Xyl)1 (P)3 (Ser/Thr)1 <=> (GalNAc)1 (GlcA)1 (GlcNAc)1 (Man)1 (Rib-ol)2 (Xyl)2 (P)3 (Ser/Thr)1. G13096 + UDP-D-xylose <=> G13097 + UDP (R12297, EC 2.4.2.-). Catalysed by glycosyltransferase-like protein LARGE: LARGE1 (136361770), LARGE2 (136362537).
11) (GalNAc)1 (GlcA)1 (GlcNAc)1 (Man)1 (Rib-ol)2 (Xyl)2 (P)3 (Ser/Thr)1 <=> (GalNAc)1 (GlcA)2 (GlcNAc)1 (Man)1 (Rib-ol)2 (Xyl)2 (P)3 (Ser/Thr)1. G13097 + UDP-D-glucuronate <=> G13098 + UDP (R12298, EC 2.4.1.-). Catalysed by glycosyltransferase-like protein LARGE: LARGE1, LARGE2.

[Reaction sequence 85 (genes listed for only part of it)]
1) GTP <=> Formamidopyrimidine nucleoside triphosphate. Reaction R00428 (GCH1), as in step 1 of reaction sequence 24.
2) Formamidopyrimidine nucleoside triphosphate <=> 2,5-Diaminopyrimidine nucleoside triphosphate. Reaction R05046 (GCH1), as in step 2 of reaction sequence 24.
3) 2,5-Diaminopyrimidine nucleoside triphosphate <=> 2,5-Diamino-6-(5'-triphosphoryl-3',4'-trihydroxy-2'-oxopentyl)-amino-4-oxopyrimidine. Reaction R05048 (GCH1), as in step 3 of reaction sequence 24.
4) 2,5-Diamino-6-(5'-triphosphoryl-3',4'-trihydroxy-2'-oxopentyl)-amino-4-oxopyrimidine <=> 7,8-Dihydroneopterin 3'-triphosphate. Reaction R04639 (GCH1), as in step 4 of reaction sequence 24.
5) 7,8-Dihydroneopterin 3'-triphosphate <=> Dihydroneopterin phosphate. Reaction R04638.
6) Dihydroneopterin phosphate <=> 7,8-Dihydroneopterin. Reaction R04621.
  Alternative to steps 5-6: 7,8-Dihydroneopterin 3'-triphosphate <=> 7,8-Dihydroneopterin. 7,8-Dihydroneopterin 3'-triphosphate + 3 H2O <=> 7,8-Dihydroneopterin + 3 Orthophosphate (R04620, EC 3.1.3.1). Catalysed by alkaline phosphatase: 136365438.
7) 7,8-Dihydroneopterin <=> 6-(Hydroxymethyl)-7,8-dihydropterin. Reaction R03504.
8) 6-(Hydroxymethyl)-7,8-dihydropterin <=> 6-Hydroxymethyl-7,8-dihydropterin diphosphate. Reaction R03503.
9) From the product of step 7: 6-(Hydroxymethyl)-7,8-dihydropterin <=> Dihydropteroate. Reaction R03066.
10) From the product of step 8: 6-Hydroxymethyl-7,8-dihydropterin diphosphate <=> Dihydropteroate. Reaction R03067.
11) Dihydropteroate <=> Dihydrofolate. ATP + Dihydropteroate + L-Glutamate <=> ADP + Orthophosphate + Dihydrofolate (R02237, EC 6.3.2.17). Catalysed by folylpolyglutamate synthase: FPGS (136369668).
12) Dihydrofolate <=> Tetrahydrofolate. Tetrahydrofolate + NAD+ <=> Dihydrofolate + NADH + H+ (R00936, EC 1.5.1.3). Catalysed by dihydrofolate reductase: DHFR (136374399). Alternatively: Tetrahydrofolate + NADP+ <=> Dihydrofolate + NADPH + H+ (R00939, EC 1.5.1.3). Catalysed by dihydrofolate reductase: DHFR.

[Reaction sequence 86 (genes listed for only part of it)]
1) 1-Phosphatidyl-D-myo-inositol <=> (GlcNAc)1 (Ino-P)1. UDP-N-acetyl-D-glucosamine + 1-Phosphatidyl-D-myo-inositol <=> UDP + G00143 (R05916, EC 2.4.1.198). Catalysed by phosphatidylinositol N-acetylglucosaminyltransferase subunit A: PIGA (136358070); phosphatidylinositol N-acetylglucosaminyltransferase subunit H: PIGH (136362650); phosphatidylinositol N-acetylglucosaminyltransferase subunit C: PIGC (136364772); phosphatidylinositol N-acetylglucosaminyltransferase subunit Q: PIGQ (136368065); phosphatidylinositol N-acetylglucosaminyltransferase subunit P: PIGP (136358217); dolichol phosphate-mannose biosynthesis regulatory protein: DPM2 (136369665); phosphatidylinositol N-acetylglucosaminyltransferase subunit Y: PIGY (136360592).
2) (GlcNAc)1 (Ino-P)1 <=> (GlcN)1 (Ino-P)1. G00143 + H2O <=> G00144 + Acetate (R05917, EC 3.5.1.89). Catalysed by N-acetylglucosaminylphosphatidylinositol deacetylase: PIGL (136370157).
3) (GlcN)1 (Ino-P)1 <=> (GlcN)1 (Ino(acyl)-P)1. Reaction R05918.
4) (GlcN)1 (Ino(acyl)-P)1 <=> (GlcN)1 (Ino(acyl)-P)1 (Man)1. Dolichyl phosphate D-mannose + G00145 <=> Dolichyl phosphate + G00146 (R05919, EC 2.4.1.-). Catalysed by GPI mannosyltransferase 1 subunit M: PIGM (136359224); GPI mannosyltransferase 1 subunit X: PIGX (136365567).
5) (GlcN)1 (Ino(acyl)-P)1 (Man)1 <=> (GlcN)1 (Ino(acyl)-P)1 (Man)2. G00146 + Dolichyl phosphate D-mannose <=> G13128 + Dolichyl phosphate (R12350, EC 2.4.1.-). Catalysed by GPI mannosyltransferase 2: PIGV (136371185).
6) (GlcN)1 (Ino(acyl)-P)1 (Man)2 <=> (GlcN)1 (Ino(acyl)-P)1 (Man)2 (EtN)1 (P)1. G13128 + Phosphatidylethanolamine <=> G00148 + 1,2-Diacyl-sn-glycerol (R12351, EC 2.7.-.-). Catalysed by GPI ethanolamine phosphate transferase 1: PIGN (136365553).
7) (GlcN)1 (Ino(acyl)-P)1 (Man)2 (EtN)1 (P)1 <=> (GlcN)1 (Ino(acyl)-P)1 (Man)3 (EtN)1 (P)1. Dolichyl phosphate D-mannose + G00148 <=> Dolichyl phosphate + G00149 (R05922, EC 2.4.1.-). Catalysed by GPI mannosyltransferase 3: PIGB (136366761).
8) (GlcN)1 (Ino(acyl)-P)1 (Man)3 (EtN)1 (P)1 <=> (GlcN)1 (Ino(acyl)-P)1 (Man)3 (EtN)2 (P)2. Phosphatidylethanolamine + G00149 <=> 1,2-Diacyl-sn-glycerol + G13044 (R08107, EC 2.7.-.-). Catalysed by GPI ethanolamine phosphate transferase 2/3 subunit F: PIGF (136359436); GPI ethanolamine phosphate transferase 3 subunit O: PIGO (136373490).
9) (GlcN)1 (Ino(acyl)-P)1 (Man)3 (EtN)2 (P)2 <=> (GlcN)1 (Ino(acyl)-P)1 (Man)3 (EtN)3 (P)3. Phosphatidylethanolamine + G13044 <=> 1,2-Diacyl-sn-glycerol + G13152 (R12702, EC 2.7.-.-). Catalysed by GPI ethanolamine phosphate transferase 2/3 subunit F: PIGF; ethanolamine phosphate transferase 2 subunit G: PIGG (136374083).

[Reaction sequence 87]
1) L-Glutamine <=> Carbamoyl phosphate. 2 ATP + L-Glutamine + HCO3- + H2O <=> 2 ADP + Orthophosphate + L-Glutamate + Carbamoyl phosphate (R00575, EC 6.3.5.5). Catalysed by carbamoyl-phosphate synthase / aspartate carbamoyltransferase / dihydroorotase: CAD (136358624).
2) Carbamoyl phosphate <=> N-Carbamoyl-L-aspartate. Carbamoyl phosphate + L-Aspartate <=> Orthophosphate + N-Carbamoyl-L-aspartate (R01397, EC 2.1.3.2). Catalysed by carbamoyl-phosphate synthase / aspartate carbamoyltransferase / dihydroorotase: CAD.
3) N-Carbamoyl-L-aspartate <=> (S)-Dihydroorotate. (S)-Dihydroorotate + H2O <=> N-Carbamoyl-L-aspartate (R01993, EC 3.5.2.3). Catalysed by carbamoyl-phosphate synthase / aspartate carbamoyltransferase / dihydroorotase: CAD.
4) (S)-Dihydroorotate <=> Orotate. (S)-Dihydroorotate + Quinone <=> Orotate + Hydroquinone (R01868, EC 1.3.5.2). Catalysed by dihydroorotate dehydrogenase: DHODH (136366365).
5) Orotate + 5-Phospho-alpha-D-ribose 1-diphosphate <=> Orotidine 5'-phosphate. Orotidine 5'-phosphate + Diphosphate <=> Orotate + 5-Phospho-alpha-D-ribose 1-diphosphate (R01870, EC 2.4.2.10). Catalysed by uridine monophosphate synthetase: UMPS (136363666).
6) Orotidine 5'-phosphate <=> UMP. Orotidine 5'-phosphate <=> UMP + CO2 (R00965, EC 4.1.1.23). Catalysed by uridine monophosphate synthetase: UMPS.

[Reaction sequence 88 (genes listed for only part of it)]
1) Propanoyl-CoA <=> Propenoyl-CoA. Electron-transferring flavoprotein + Propanoyl-CoA <=> Reduced electron-transferring flavoprotein + Propenoyl-CoA (R04432, EC 1.3.8.1). Catalysed by butyryl-CoA dehydrogenase: ACADS. Alternatively: Propanoyl-CoA + Oxygen <=> Propenoyl-CoA + Hydrogen peroxide (R12356, EC 1.3.3.6). Catalysed by acyl-CoA oxidase: ACOX1.
2) Propenoyl-CoA <=> 3-Hydroxypropionyl-CoA. 3-Hydroxypropionyl-CoA <=> Propenoyl-CoA + H2O (R03045, EC 4.2.1.17). Catalysed by enoyl-CoA hydratase: ECHS1; enoyl-CoA hydratase / 3-hydroxyacyl-CoA dehydrogenase / 3,2-trans-enoyl-CoA isomerase: EHHADH; enoyl-CoA hydratase / long-chain 3-hydroxyacyl-CoA dehydrogenase: HADHA.
3) 3-Hydroxypropionyl-CoA <=> 3-Hydroxypropanoate. 3-Hydroxypropanoate + CoA <=> 3-Hydroxypropionyl-CoA + H2O (R03158, EC 3.1.2.4). Catalysed by 3-hydroxyisobutyryl-CoA hydrolase: HIBCH (136363355).
4) 3-Hydroxypropanoate <=> 3-Oxopropanoate. Reaction R01608.
5) 3-Oxopropanoate <=> Acetyl-CoA. 3-Oxopropanoate + CoA + NAD+ <=> Acetyl-CoA + CO2 + NADH + H+ (R00705, EC 1.2.1.18, 1.2.1.27). Catalysed by malonate-semialdehyde dehydrogenase (acetylating) / methylmalonate-semialdehyde dehydrogenase: ALDH6A1 (136363028). Alternatively: 3-Oxopropanoate + CoA + NADP+ <=> Acetyl-CoA + CO2 + NADPH + H+ (R00706, EC 1.2.1.18). Catalysed by malonate-semialdehyde dehydrogenase (acetylating) / methylmalonate-semialdehyde dehydrogenase: ALDH6A1.

[Reaction sequence 89 (genes listed for only part of it)]
1) Acetyl-CoA <=> Acetoacetyl-CoA. Reaction R00238 (ACAT1, ACAT2, ACAA2, HADHB, ACAA1), as in step 28 of reaction sequence 2.
2) Acetoacetyl-CoA + Acetyl-CoA <=> (S)-3-Hydroxy-3-methylglutaryl-CoA. (S)-3-Hydroxy-3-methylglutaryl-CoA + CoA <=> Acetyl-CoA + H2O + Acetoacetyl-CoA (R01978, EC 2.3.3.10). Catalysed by hydroxymethylglutaryl-CoA synthase: HMGCS2 (136364780), HMGCS1 (136374041).
3) (S)-3-Hydroxy-3-methylglutaryl-CoA <=> (R)-Mevalonate. (R)-Mevalonate + CoA + 2 NADP+ <=> (S)-3-Hydroxy-3-methylglutaryl-CoA + 2 NADPH + 2 H+ (R02082, EC 1.1.1.34). Catalysed by hydroxymethylglutaryl-CoA reductase (NADPH): HMGCR (136374142).
4) (R)-Mevalonate <=> (R)-5-Phosphomevalonate. ATP + (R)-Mevalonate <=> ADP + (R)-5-Phosphomevalonate (R02245, EC 2.7.1.36). Catalysed by mevalonate kinase: MVK (136368988).
5) (R)-5-Phosphomevalonate <=> (R)-5-Diphosphomevalonate. Reaction R03245.
6) (R)-5-Diphosphomevalonate <=> Isopentenyl diphosphate. ATP + (R)-5-Diphosphomevalonate <=> ADP + Orthophosphate + Isopentenyl diphosphate + CO2 (R01121, EC 4.1.1.33). Catalysed by diphosphomevalonate decarboxylase: MVD (136366421).
7) Isopentenyl diphosphate <=> Dimethylallyl diphosphate (R01123, EC 5.3.3.2). Catalysed by isopentenyl-diphosphate Delta-isomerase: IDI1 (136358752).

[Reaction sequence 90 (genes listed for only part of it)]
1) L-Glutamyl-tRNA(Glu) <=> (S)-4-Amino-5-oxopentanoate. Reaction R04109.
2) (S)-4-Amino-5-oxopentanoate <=> 5-Aminolevulinate. Reaction R02272.
3) 5-Aminolevulinate <=> Porphobilinogen. Reaction R00036 (ALAD), as in step 2 of reaction sequence 16.
4) Porphobilinogen <=> Hydroxymethylbilane. Reaction R00084 (HMBS), as in step 3 of reaction sequence 16.
5) Hydroxymethylbilane <=> Uroporphyrinogen III. Reaction R03165 (UROS), as in step 4 of reaction sequence 16.
6) Uroporphyrinogen III <=> Coproporphyrinogen III. Reaction R03197 (UROD), as in step 5 of reaction sequence 16.
7) Coproporphyrinogen III <=> Coproporphyrin III. Coproporphyrinogen III + 3 Oxygen <=> Coproporphyrin III + 3 Hydrogen peroxide (R04178, EC 1.3.3.15). Catalysed by protoporphyrinogen/coproporphyrinogen III oxidase: PPOX.
8) Coproporphyrin III <=> Fe-coproporphyrin III. Fe-coproporphyrin III + 2 H+ <=> Coproporphyrin III + Fe2+ (R11329, EC 4.99.1.9). Catalysed by protoporphyrin/coproporphyrin ferrochelatase: FECH.
9) Fe-coproporphyrin III <=> Heme. Reaction R11522.

[Reaction sequence 91 (genes listed for only part of it)]
1) Pregnenolone <=> 17alpha-Hydroxypregnenolone. Reaction R03783 (CYP17A1), as in step 1 of reaction sequence 22.
2) 17alpha-Hydroxypregnenolone <=> 17alpha-Hydroxyprogesterone. 17alpha-Hydroxypregnenolone + NAD+ <=> 17alpha-Hydroxyprogesterone + NADH + H+ (R03327, EC 1.1.1.145, 5.3.3.1). Catalysed by 3beta-hydroxy-Delta5-steroid dehydrogenase / steroid Delta-isomerase: 136375583.
3) 17alpha-Hydroxyprogesterone <=> 5alpha-Pregnan-17alpha-ol-3,20-dione. 5alpha-Pregnan-17alpha-ol-3,20-dione + NADP+ <=> 17alpha-Hydroxyprogesterone + NADPH + H+ (R13215, EC 1.3.1.22). Catalysed by 3-oxo-5-alpha-steroid 4-dehydrogenase 1: SRD5A1.
4) 5alpha-Pregnan-17alpha-ol-3,20-dione <=> 5alpha-Pregnane-3alpha,17alpha-diol-20-one. Reaction R13216 or R13217.
5) 5alpha-Pregnane-3alpha,17alpha-diol-20-one <=> Androsterone. 5alpha-Pregnane-3alpha,17alpha-diol-20-one + [Reduced NADPH---hemoprotein reductase] + Oxygen <=> Androsterone + Acetate + [Oxidized NADPH---hemoprotein reductase] + H2O (R13218, EC 1.14.14.32). Catalysed by steroid 17alpha-monooxygenase / 17alpha-hydroxyprogesterone deacetylase: CYP17A1.
6) Androsterone <=> Androstan-3alpha,17beta-diol. Androstan-3alpha,17beta-diol + NAD+ <=> Androsterone + NADH + H+ (R13039, EC 1.1.1.-). Catalysed by hydroxysteroid 17beta dehydrogenase 11: 136360618. Alternatively: Androsterone + NADPH + H+ <=> Androstan-3alpha,17beta-diol + NADP+ (R13219, EC 1.1.1.64). Catalysed by testosterone 17beta-dehydrogenase (NADP+): HSD17B3.
7) Androstan-3alpha,17beta-diol <=> Dihydrotestosterone. Reaction R04330 or R08963.

[Reaction sequence 92 (genes listed for only part of it)]
1) [Protein]-L-serine + UDP-N-acetyl-D-galactosamine <=> Tn antigen. UDP-N-acetyl-D-galactosamine + [Protein]-L-serine <=> UDP + Tn antigen (R05907, EC 2.4.1.41). Catalysed by polypeptide N-acetylgalactosaminyltransferase: GALNT11 (136358457), GALNT2 (136359278), GALNT14 (136359574), GALNT7 (136360389), GALNTL6 (136360390), GALNT4 (136361389), GALNT15 (136361527), GALNT18 (136362215), GALNT16 (136362640), GALNT3 (136363542), GALNT13 (136363753), GALNT1 (136366200), GALNT12 (136366518), GALNT10 (136367517), GALNT9 (136368953), GALNT17 (136369971), GALNT6 (136372840).
2) Tn antigen <=> Thomsen-Friedenreich antigen. UDP-D-galactose + Tn antigen <=> UDP + Thomsen-Friedenreich antigen (R05908, EC 2.4.1.122). Catalysed by glycoprotein-N-acetylgalactosamine 3-beta-galactosyltransferase: C1GALT1 (136360571); C1GALT1-specific chaperone 1: 136373580.
3) Thomsen-Friedenreich antigen <=> (Gal)1 (GalNAc)1 (GlcNAc)1 (Ser/Thr)1. UDP-N-acetyl-D-glucosamine + Thomsen-Friedenreich antigen <=> UDP + G00025 (R05912, EC 2.4.1.102). Catalysed by beta-1,3-galactosyl-O-glycosyl-glycoprotein beta-1,6-N-acetylglucosaminyltransferase: GCNT1 (136373564); N-acetylglucosaminyltransferase 3, mucin type: GCNT3 (136366793); beta-1,6-N-acetylglucosaminyltransferase 4: GCNT4 (136373702).
4) From the product of step 1: Tn antigen <=> (GalNAc)1 (GlcNAc)1 (Ser/Thr)1. Reaction R05909.
5) (GalNAc)1 (GlcNAc)1 (Ser/Thr)1 <=> (GalNAc)1 (GlcNAc)2 (Ser/Thr)1. UDP-N-acetyl-D-glucosamine + G00028 <=> UDP + G00029 (R05915, EC 2.4.1.148). Catalysed by N-acetylglucosaminyltransferase 3, mucin type: GCNT3.
6) From the product of step 1: Tn antigen <=> (GalNAc)1 (GlcNAc)1 (Ser/Thr)1. UDP-N-acetyl-D-glucosamine + Tn antigen <=> UDP + G00031 (R05910, EC 2.4.1.102). Catalysed by beta-1,3-galactosyl-O-glycosyl-glycoprotein beta-1,6-N-acetylglucosaminyltransferase: GCNT1.

[Reaction sequence 93 (genes listed for only part of it)]
1) L-Tyrosine <=> 3-(4-Hydroxyphenyl)pyruvate. L-Tyrosine + 2-Oxoglutarate <=> 3-(4-Hydroxyphenyl)pyruvate + L-Glutamate (R00734, EC 2.6.1.1, 2.6.1.5). Catalysed by tyrosine aminotransferase: TAT; aspartate aminotransferase, cytoplasmic: GOT1 (136364127); aspartate aminotransferase, mitochondrial: GOT2 (136366569). Alternatively: L-Tyrosine + H2O + Oxygen <=> 3-(4-Hydroxyphenyl)pyruvate + Ammonia + Hydrogen peroxide (R00729, EC 1.4.3.2). Catalysed by L-amino-acid oxidase: IL4I1 (136373401).
2) 3-(4-Hydroxyphenyl)pyruvate <=> Homogentisate. Reaction R02521.
3) Homogentisate <=> 4-Maleylacetoacetate. Homogentisate + Oxygen <=> 4-Maleylacetoacetate (R02519, EC 1.13.11.5). Catalysed by homogentisate 1,2-dioxygenase: HGD (136375481).
4) 4-Maleylacetoacetate <=> 4-Fumarylacetoacetate (R03181, EC 5.2.1.2). Catalysed by maleylacetoacetate isomerase: GSTZ1 (136362980).
5) 4-Fumarylacetoacetate <=> Acetoacetate + Fumarate. Acetoacetate + Fumarate <=> 4-Fumarylacetoacetate + H2O (R01364, EC 3.7.1.2). Catalysed by fumarylacetoacetase: FAH (136367000).

[Reaction sequence 94 (genes listed for only part of it)]
1) Ammonia <=> Carbamoyl phosphate. 2 ATP + Ammonia + CO2 + H2O <=> 2 ADP + Orthophosphate + Carbamoyl phosphate (R00149, EC 6.3.4.16). Catalysed by carbamoyl-phosphate synthase (ammonia): CPS1 (136363311).
2) Carbamoyl phosphate + L-Ornithine <=> L-Citrulline. Carbamoyl phosphate + L-Ornithine <=> Orthophosphate + L-Citrulline (R01398, EC 2.1.3.3). Catalysed by ornithine carbamoyltransferase: OTC (136373359).
3) L-Citrulline + L-Aspartate <=> N-(L-Arginino)succinate. ATP + L-Citrulline + L-Aspartate <=> AMP + Diphosphate + N-(L-Arginino)succinate (R01954, EC 6.3.4.5). Catalysed by argininosuccinate synthase: ASS1 (136369736).
4) N-(L-Arginino)succinate <=> L-Arginine + Fumarate. Reaction R01086.
5) L-Arginine <=> L-Ornithine + Urea. Reaction R00551 (ARG2), as in step 1 of reaction sequence 69.

[Reaction sequence 95]
1) Octanoyl-[acp] <=> [Lipoyl-carrier protein E2]-N6-octanoyl-L-lysine. Octanoyl-[acp] + Lipoyl-carrier protein E2 <=> [Lipoyl-carrier protein E2]-N6-octanoyl-L-lysine + Acyl-carrier protein (R12427, EC 2.3.1.181). Catalysed by lipoyltransferase 1: LIPT1.
2) [Lipoyl-carrier protein E2]-N6-octanoyl-L-lysine <=> Enzyme N6-(dihydrolipoyl)lysine. [Lipoyl-carrier protein E2]-N6-octanoyl-L-lysine + [Fe-S] cluster scaffold protein carrying a [4Fe-4S]2+ cluster + 2 S-Adenosyl-L-methionine + 2 Reduced [2Fe-2S] ferredoxin + 8 H+ <=> Enzyme N6-(dihydrolipoyl)lysine + [Fe-S] cluster scaffold protein + 2 Hydrogen sulfide + 4 Fe2+ + 2 L-Methionine + 2 5'-Deoxyadenosine + 2 Oxidized [2Fe-2S] ferredoxin (R12423, EC 2.8.1.8). Catalysed by lipoyl synthase: LIAS.
3) From the substrate of step 1: Octanoyl-[acp] <=> [Glycine cleavage system H]-N6-octanoyl-L-lysine. Reaction R12428 (LIPT2), as in step 1 of reaction sequence 66.
4) [Glycine cleavage system H]-N6-octanoyl-L-lysine <=> Dihydrolipoylprotein. Reaction R12424 (LIAS), as in step 2 of reaction sequence 66.

The pathway described above: Metabolic pathways - Sylvia atricapilla (blackcap)
KEGG pathway sati01100
